Atrazine degradation in Cellulomonas flavigena (strain ATCC 482 / DSM 20109 / NCIB 8073 / NRS 134)
Subsystem of Path2Models BMID000000140743, a genome-scale metabolic model of Cellulomonas flavigena (strain ATCC 482 / DSM 20109 / NCIB 8073 / NRS 134). It holds 2 reactions and 8 genes.
The model assigns no subsystems; reactions are grouped by the KEGG pathway of their KEGG reaction, so a group may be only a fragment of its pathway. Arrows are two-way because the pipeline did not curate directions.

- 2 H(+) + urea + H2O <=> CO(2) + 2 NH4(+) in the intracellular. Urea amidohydrolase (EC 3.5.1.5), encoded by Cfla_0697 or Cfla_0698 or Cfla_0699 or MetaCyc_GHDJ_707_MONOMER or MetaCyc_GHDJ_706_MONOMER or MetaCyc_GHDJ_708_MONOMER. KEGG R00131.
- 3 H(+) + urea-1-carboxylate + H2O <=> 2 CO(2) + 2 NH4(+) in the intracellular. urea-1-carboxylate amidohydrolase (EC 3.5.1.54), encoded by Cfla_0711 or MetaCyc_GHDJ_720_MONOMER. KEGG R00005.